guanosine deoxyribonucleotides de novo biosynthesis I in an organism or community that the file does not name
Subsystem of filtered-Reactions.tbl (DriesClose/Validation-PaRMMoSaHN), a genome-scale metabolic model of an organism or community that the file does not name. It holds 17 reactions and 3 genes.

reaction | equation | compartment | EC | gene rule | PMID
rxn00107_c0: ATP:2'-deoxy-5-hydroxymethylcytidine-5'-diphosphate phosphotransferase | ATP + 2'-Deoxy-5-hydroxymethylcytidine-5'-diphosphate <-> ADP + 2'-Deoxy-5-hydroxymethylcytidine-5'-triphosphate | cytosol | 2.7.4.6 | HFBJIN_01030 | -
rxn00117_c0: ATP:UDP phosphotransferase | ATP + UDP <-> ADP + UTP | cytosol | 2.7.4.6 | HFBJIN_01030 | -
rxn00237_c0: ATP:GDP phosphotransferase | ATP + GDP <-> ADP + GTP | cytosol | 2.7.4.6 | HFBJIN_01030 | -
rxn00238_c0: ATP:nucleoside-diphosphate phosphotransferase | ATP + NDP <-> ADP + NTP | cytosol | 2.7.4.6 | HFBJIN_01030 | -
rxn00409_c0: ATP:CDP phosphotransferase | ATP + CDP <-> ADP + CTP | cytosol | 2.7.4.6 | HFBJIN_01030 | -
rxn00515_c0: ATP:IDP phosphotransferase | ATP + IDP <-> ADP + ITP | cytosol | 2.7.4.6 | HFBJIN_01030 | -
rxn01512_c0: ATP:dTDP phosphotransferase | ATP + dTDP <-> ADP + TTP | cytosol | 2.7.4.6 | HFBJIN_01030 | -
rxn02517_c0: ATP:dIDP phosphotransferase | ATP + dIDP <-> ADP + dITP | cytosol | 2.7.4.6 | HFBJIN_01030 | -
rxn00839_c0: ATP:dADP phosphotransferase | ATP + dADP <-> ADP + dATP | cytosol | 2.7.4.6 | HFBJIN_01030 | -
rxn01353_c0: ATP:dGDP phosphotransferase | ATP + dGDP <-> ADP + dGTP | cytosol | 2.7.4.6 | HFBJIN_01030 | -
rxn01673_c0: ATP:dCDP phosphotransferase | ATP + dCDP <-> ADP + dCTP | cytosol | 2.7.4.6 | HFBJIN_01030 | -
rxn01678_c0: ATP:dUDP phosphotransferase | ATP + dUDP <-> ADP + dUTP | cytosol | 2.7.4.6 | HFBJIN_01030 | -
rxn05231_c0: 2'-Deoxyadenosine 5'-diphosphate:oxidized-thioredoxin 2'-oxidoreductase | ADP + trdrd -> H2O + dADP + trdox | cytosol | 1.17.4.1 | HFBJIN_01145 and HFBJIN_01150 | -
rxn06641_c0: 2'-Deoxyribonucleoside diphosphate:oxidized-thioredoxin 2'-oxidoreductase | H2O + trdox + 2'-Deoxyribonucleoside diphosphate <-> trdrd + Ribonucleoside diphosphate | cytosol | 1.17.4.1 | HFBJIN_01145 and HFBJIN_01150 | -
rxn05233_c0: 2'-Deoxyguanosine 5'-diphosphate:oxidized-thioredoxin 2'-oxidoreductase | GDP + trdrd -> H2O + dGDP + trdox | cytosol | 1.17.4.1 | HFBJIN_01145 and HFBJIN_01150 | -
rxn06075_c0: 2'-Deoxyuridine 5'-diphosphate:oxidized-thioredoxin 2'-oxidoreductase | UDP + trdrd -> H2O + dUDP + trdox | cytosol | 1.17.4.1 | HFBJIN_01145 and HFBJIN_01150 | -
rxn06076_c0: 2'-Deoxycytidine diphosphate:oxidized-thioredoxin 2'-oxidoreductase | CDP + trdrd -> H2O + dCDP + trdox | cytosol | 1.17.4.1 | HFBJIN_01145 and HFBJIN_01150 | -